Cardiolipin Biosynthesis CL(i-12:0/a-17:0/a-21:0/i-16:0) (SMP0050173, PW051081)

Organism: Homo sapiens
Category: Disease

Summary:
Cardiolipin (CL) is an important component of the inner mitochondrial membrane where it constitutes about 20% of the total lipid composition. It is essential for the optimal function of numerous enzymes that are involved in mitochondrial energy metabolism. (Wikipedia) Cardiolipin biosynthesis occurs mainly in the mitochondria, but there also exists an alternative synthesis route for CDP-diacylglycerol that takes place in the endoplasmic reticulum. This second route may supplement this pathway. All membrane-localized enzymes are coloured dark green in the image. First, dihydroxyacetone phosphate (or glycerone phosphate) from glycolysis is used by the cytosolic enzyme glycerol-3-phosphate dehydrogenase [NAD(+)] to synthesize sn-glycerol 3-phosphate. Second, the mitochondrial outer membrane enzyme glycerol-3-phosphate acyltransferase esterifies an acyl-group to the sn-1 position of sn-glycerol 3-phosphate to form 1-acyl-sn-glycerol 3-phosphate (lysophosphatidic acid or LPA). Third, the enzyme 1-acyl-sn-glycerol-3-phosphate acyltransferase converts LPA into phosphatidic acid (PA or 1,2-diacyl-sn-glycerol 3-phosphate) by esterifying an acyl-group to the sn-2 position of the glycerol backbone. PA is then transferred to the inner mitochondrial membrane to continue cardiolipin synthesis. Fourth, magnesium-dependent phosphatidate cytidylyltransferase catalyzes the conversion of PA into CDP-diacylglycerol. Fifth, CDP-diacylglycerol--glycerol-3-phosphate 3-phosphatidyltransferase synthesizes phosphatidylglycerophosphate (PGP). Sixth, phosphatidylglycerophosphatase and protein-tyrosine phosphatase dephosphorylates PGP to form phosphatidylglycerol (PG). Last, cardiolipin synthase catalyzes the synthesis of cardiolipin by transferring a phosphatidyl group from a second CDP-diacylglycerol to PG. It requires a divalent metal cation cofactor. Newly synthesized cardiolipins undergo remodeling, a process carried out by the enzyme tafazzin. A mutated tafazzin gene disrupts this post-synthetic remodeling and causes Barth syndrome (BTHS), an X-linked human disease (PMID: 16973164). BTHS patients seem to lack acyl specificity and consequently, many potential cardiolipin species can exist (PMID: 16226238).

Steps:
1. NADH + Dihydroxyacetone phosphate + Hydrogen Ion => NAD + Glycerol 3-phosphate; catalyst: Glycerol-3-phosphate dehydrogenase [NAD(+)], cytoplasmic (GPD1)
2. Isododecanoyl-CoA + Glycerol 3-phosphate => Coenzyme A + LPA(i-12:0/0:0); catalyst: Glycerol-3-phosphate acyltransferase 1, mitochondrial (GPAM)
3. LPA(i-12:0/0:0) + Anteisoheptadecanoyl-CoA => Coenzyme A + PA(i-12:0/a-17:0); catalyst: 1-acyl-sn-glycerol-3-phosphate acyltransferase epsilon (AGPAT5)
4. Cytidine triphosphate + PA(i-12:0/a-17:0) => CDP-DG(i-12:0/a-17:0) + Pyrophosphate; catalyst: Phosphatidate cytidylyltransferase 2 (CDS2); EC 2.7.7.41
5. CDP-DG(i-12:0/a-17:0) + Glycerol 3-phosphate => Cytidine monophosphate + PGP(i-12:0/a-17:0); catalyst: CDP-diacylglycerol--glycerol-3-phosphate 3-phosphatidyltransferase, mitochondrial (PGS1); EC 2.7.8.5
6. Water + PGP(i-12:0/a-17:0) => Phosphate + PG(i-12:0/a-17:0); catalyst: Phosphatidylglycerophosphatase and protein-tyrosine phosphatase 1 (PTPMT1)
7. CDP-DG(a-21:0/i-16:0) + PG(i-12:0/a-17:0) => Cytidine monophosphate + CL(i-12:0/a-17:0/a-21:0/i-16:0); catalyst: Cardiolipin synthase (CRLS1)

Linked pathways:
Glycolysis via Dihydroxyacetone phosphate

Proteins:
Phosphatidate cytidylyltransferase 2 (CDS2, O95674); Cardiolipin synthase (CRLS1, Q9UJA2); CDP-diacylglycerol--glycerol-3-phosphate 3-phosphatidyltransferase, mitochondrial (PGS1, Q32NB8); Glycerol-3-phosphate acyltransferase 1, mitochondrial (GPAM, Q9HCL2); Glycerol-3-phosphate dehydrogenase [NAD(+)], cytoplasmic (GPD1, P21695); Phosphatidylglycerophosphatase and protein-tyrosine phosphatase 1 (PTPMT1, Q8WUK0); 1-acyl-sn-glycerol-3-phosphate acyltransferase epsilon (AGPAT5, Q9NUQ2)

Metabolites:
Anteisoheptadecanoyl-CoA; CDP-DG(a-21:0/i-16:0); CDP-DG(i-12:0/a-17:0); CL(i-12:0/a-17:0/a-21:0/i-16:0); Coenzyme A; Cytidine monophosphate; Cytidine triphosphate; Dihydroxyacetone phosphate; Glycerol 3-phosphate; Hydrogen Ion; Isododecanoyl-CoA; LPA(i-12:0/0:0); NAD; NADH; PA(i-12:0/a-17:0); PG(i-12:0/a-17:0); PGP(i-12:0/a-17:0); Phosphate; Pyrophosphate; Water

References:
PMID 16678169, PMID 21173190, PMID 22409430, PMID 18238778, PMID 16460752, PMID 24549054, PMID 7772607, PMID 14702039, PMID 17974005